Lactobacillus rhamnosus strain 943_LRHA (Tjmoutinho/Lactobacillus): Galactose metabolism
Organism: Lacticaseibacillus rhamnosus
15 reactions and 28 genes.
The model file names no subsystems; reactions are grouped by the subsystem or pathway that their identifiers have in BiGG, VMH, KEGG or MetaCyc, so a group may be only a fragment of its pathway.

1. UDPglucose 4-epimerase (rxn00214_c), EC 5.1.3.2
   UDP-glucose <-> UDP-galactose  (cytosol)
   Genes: 47715__SBML_DOTvSBML_DOT__peg_._1220 or 47715__SBML_DOTvSBML_DOT__peg_._1410

2. UTP:alpha-D-galactose-1-phosphate uridylyltransferase (rxn00355_c), EC 2.7.7.10
   UTP + D-Galactose 1-phosphate <-> PPi + UDP-galactose  (cytosol)
   Genes: 47715__SBML_DOTvSBML_DOT__peg_._1221

3. a-galactosidase (stachyose) (rxn02596_c), EC 3.2.1.22
   H2O + Stachyose -> Galactose + Melitose  (cytosol)
   Genes: 47715__SBML_DOTvSBML_DOT__peg_._1435 or 47715__SBML_DOTvSBML_DOT__peg_._1919 or 47715__SBML_DOTvSBML_DOT__peg_._2713

4. melibiose galactohydrolase (rxn00817_c), EC 3.2.1.22
   H2O + Melibiose <-> D-Glucose + Galactose  (cytosol)
   Genes: 47715__SBML_DOTvSBML_DOT__peg_._1435 or 47715__SBML_DOTvSBML_DOT__peg_._1919 or 47715__SBML_DOTvSBML_DOT__peg_._2713

5. ATP:D-galactose 1-phosphotransferase (rxn00808_c), EC 2.7.1.6
   ATP + Galactose <-> ADP + H+ + D-Galactose 1-phosphate  (cytosol)
   Genes: 47715__SBML_DOTvSBML_DOT__peg_._1219

6. Raffinose galactohydrolase (rxn00818_c), EC 3.2.1.22
   H2O + Melitose -> Sucrose + Galactose  (cytosol)
   Genes: 47715__SBML_DOTvSBML_DOT__peg_._1435 or 47715__SBML_DOTvSBML_DOT__peg_._1919 or 47715__SBML_DOTvSBML_DOT__peg_._2713

7. sucrose glucohydrolase (rxn00575_c), EC 3.2.1.10, 3.2.1.20, 3.2.1.48
   H2O + Sucrose -> D-Glucose + D-Fructose  (cytosol)
   Genes: (47715__SBML_DOTvSBML_DOT__peg_._1937 or 47715__SBML_DOTvSBML_DOT__peg_._2073 or 47715__SBML_DOTvSBML_DOT__peg_._2074) or 47715__SBML_DOTvSBML_DOT__peg_._1665 or (47715__SBML_DOTvSBML_DOT__peg_._1129 or 47715__SBML_DOTvSBML_DOT__peg_._2011)

8. Lactose 6-phosphate 6-phosphogalactohydrolase (rxn02332_c), EC 3.2.1.85
   H2O + Lactose-6-phosphate -> beta-D-Glucose + 6-Phospho-D-galactose  (cytosol)
   Genes: 47715__SBML_DOTvSBML_DOT__peg_._1216 or 47715__SBML_DOTvSBML_DOT__peg_._450

9. D-Galactose 6-phosphate ketol-isomerase (rxn02318_c), EC 5.3.1.26
   6-Phospho-D-galactose <-> D-Tagatose 6-phosphate  (cytosol)
   Genes: 47715__SBML_DOTvSBML_DOT__peg_._1534 or 47715__SBML_DOTvSBML_DOT__peg_._1533

10. UTP:D-Tagatose 6-phosphate 1-phosphotransferase (rxn02316_c), EC 2.7.1.11
   UTP + D-Tagatose 6-phosphate <-> UDP + H+ + D-Tagatose 1,6-biphosphate  (cytosol)
   Genes: 47715__SBML_DOTvSBML_DOT__peg_._2789

11. CTP:D-Tagatose 6-phosphate 1-phosphotransferase (rxn02315_c), EC 2.7.1.11
   CTP + D-Tagatose 6-phosphate <-> H+ + CDP + D-Tagatose 1,6-biphosphate  (cytosol)
   Genes: 47715__SBML_DOTvSBML_DOT__peg_._2789

12. ATP:D-tagatose-6-phosphate 1-phosphotransferase (rxn02314_c), EC 2.7.1.11, 2.7.1.144, 2.7.1.56
   ATP + D-Tagatose 6-phosphate <-> ADP + H+ + D-Tagatose 1,6-biphosphate  (cytosol)
   Genes: ((47715__SBML_DOTvSBML_DOT__peg_._1116 or 47715__SBML_DOTvSBML_DOT__peg_._1963) and 47715__SBML_DOTvSBML_DOT__peg_._2639) or 47715__SBML_DOTvSBML_DOT__peg_._2624 or 47715__SBML_DOTvSBML_DOT__peg_._2789 or 47715__SBML_DOTvSBML_DOT__peg_._1219

13. ITP:D-Tagatose 6-phosphate 1-phosphotransferase (rxn02317_c), EC 2.7.1.11
   ITP + D-Tagatose 6-phosphate <-> H+ + IDP + D-Tagatose 1,6-biphosphate  (cytosol)
   Genes: 47715__SBML_DOTvSBML_DOT__peg_._2789

14. D-tagatose 1,6-bisphosphate D-glyceraldehyde-3-phosphate-lyase (glycerone-phosphate-forming) (rxn00787_c), EC 4.1.2.40
   D-Tagatose 1,6-biphosphate <-> Glycerone-phosphate + Glyceraldehyde3-phosphate  (cytosol)
   Genes: 47715__SBML_DOTvSBML_DOT__peg_._1 or 47715__SBML_DOTvSBML_DOT__peg_._1445 or 47715__SBML_DOTvSBML_DOT__peg_._1532 or 47715__SBML_DOTvSBML_DOT__peg_._1964 or 47715__SBML_DOTvSBML_DOT__peg_._2455 or 47715__SBML_DOTvSBML_DOT__peg_._2974

15. rxn03838 (rxn03838_c), EC 3.2.1.22
   H2O + Manninotriose -> Galactose + Melibiose  (cytosol)
   Genes: 47715__SBML_DOTvSBML_DOT__peg_._1435 or 47715__SBML_DOTvSBML_DOT__peg_._1919 or 47715__SBML_DOTvSBML_DOT__peg_._2713